One subsystem of blankName (JBiaggi/GECKO), a genome-scale metabolic model of Yarrowia lipolytica CLIB122: 8 reactions and 10 genes.

1. sulfate adenylyltransferase
   H+_p+1 + ATP + sulphate + 0.728985 prot_Q6CFD2 => diphosphate + 5'-adenylyl sulfate  (cytoplasm)
   Genes: YALI0B08184g

2. adenylyl-sulfate kinase
   ATP + 5'-adenylyl sulfate + 0.0722138 prot_Q6C7J1 => H+_p+1 + ADP + 3'-phospho-5'-adenylyl sulfate  (cytoplasm)
   Genes: YALI0E00418g

3. sulfate adenylyltransferase (ADP)
   H+_p+1 + ADP + sulphate + 0.106713 prot_Q6BZW6 => 5'-adenylyl sulfate + phosphate  (cytoplasm)
   Genes: YALI0F30349g

4. sulfite reductase (NADPH2)
   5 H+_p+1 + 3 NADPH + sulphite + 0.0668697 prot_Q6C5P4 + 0.0932128 prot_Q6C9H5 => 3 H2O + 3 NADP(+) + hydrogen sulfide  (cytoplasm)
   Genes: YALI0D11176g and YALI0E16368g

5. phosphoadenylyl-sulfate reductase (thioredoxin)
   3'-phospho-5'-adenylyl sulfate + TRX1 + 0.124282 prot_Q6C399 + 0.317788 prot_Q6CFD3 => 2 H+_p+1 + TRX1-disulphide + adenosine 3',5'-bismonophosphate + sulphite  (cytoplasm)
   Genes: YALI0F01496g and YALI0B08140g

6. 3',5'-bisphosphate nucleotidase
   H2O + adenosine 3',5'-bismonophosphate + 0.259047 prot_Q6C055 => phosphate + AMP  (cytoplasm)
   Genes: YALI0F27665g

7. 3'-Phospho-5'-adenylyl sulfate 3'-phosphohydrolase
   3'-phospho-5'-adenylyl sulfate + H2O + 3.6788 prot_Q6CC93 => 5'-adenylyl sulfate + phosphate  (cytoplasm)
   Genes: YALI0C11363g

8. 3'-Phospho-5'-adenylyl sulfate 3'-phosphohydrolase
   3'-phospho-5'-adenylyl sulfate + H2O + 8.81118 prot_Q6CBA5 => 5'-adenylyl sulfate + phosphate  (cytoplasm)
   Genes: YALI0C20669g

Subsystem: Sulfur metabolism